2420308.3 (emmamglass/PATHGENN): Starch and sucrose metabolism
Organism: Streptococcus sp. FDAARGOS_520
14 reactions and 18 genes.
The model file names no subsystems; reactions are grouped by the subsystem or pathway that their identifiers have in BiGG, VMH, KEGG or MetaCyc, so a group may be only a fragment of its pathway.
The model names genes by KEGG entries, such as sag:SAG1416. These are probably homologs, not this organism's own genes.

1. Udp-Glucuronate Decarboxylase, EC 4.1.1.35
   UDPglucuronate + H+ => UDP-xylose + CO2  (cytosol)
   Genes: sag:SAG1416

2. beta-D-Glucose 1-phosphate 1,6-phosphomutase, EC 5.4.2.6
   beta-D-Glucose 1-phosphate <=> beta-D-Glucose 6-phosphate  (cytosol)
   Genes: stc:str0379 or hyp:A0257_02635

3. Adenosine Diphosphate Glucose Pyrophosphorylase, EC 2.7.7.27
   ATP + Glucose-1-phosphate => ADPglucose + PPi  (cytosol)
   Genes: sag:SAG0854 or sak:SAK_0978

4. Protein-N(pai)-phosphohistidine:sugar N(pai)-phosphotransferase, EC 2.7.1.69
   Maltose + Protein N-pros-phosphohistidine <=> maltose-6-phosphate + Protein histidine  (cytosol)
   Genes: sag:SAG1959

5. R06212, EC 2.7.1.69
   Sucrose + Protein N-pros-phosphohistidine <=> 6-Phosphosucrose + Protein histidine  (cytosol)
   Genes: cac:CA_C0423 or sag:SAG1690

6. Beta-Fructofuranosidase, EC 3.2.1.26
   H2O + 6-Phosphosucrose <=> D-glucose-6-phosphate + D-Fructose  (cytosol)
   Genes: sag:SAG1691

7. rxn11965, EC 2.7.1.69
   TRHL + Protein N-pros-phosphohistidine <=> Trehalose 6-phosphate + Protein histidine  (cytosol)
   Genes: sag:SAG0192

8. Alpha,Alpha-Trehalose-6-Phosphate Phosphoglucohydrolase, EC 3.2.1.122
   H2O + Trehalose 6-phosphate <=> ALPHA-D-GLUCOSE + 6-O-phosphonato-alpha-D-glucopyranose  (cytosol)
   Genes: sag:SAG0193

9. Isomaltose 6-alpha-D-glucanohydrolase, EC 3.2.1.10
   Brachiose + H2O <=> beta-D-Glucose + ALPHA-D-GLUCOSE  (cytosol)
   Genes: cbe:Cbei_0735

10. Cellobiose Glucohydrolase, EC 3.2.1.21
   CELB + H2O <=> 2 beta-D-Glucose  (cytosol)
   Genes: now:GBF35_11770

11. R06088, EC 3.2.1.20, 3.2.1.26, 3.2.1.48
   H2O + Sucrose <=> ALPHA-D-GLUCOSE + FRUCTOSE  (cytosol)
   Genes: sag:SAG1691

12. Hexokinase, EC 2.7.1.1, 2.7.1.4
   FRUCTOSE + ATP <=> ADP + H+ + 6-O-phosphonato-beta-D-fructofuranose  (cytosol)
   Genes: sag:SAG1689

13. 1,4-alpha-D-Glucan:orthophosphate alpha-D-glucosyltransferase, EC 2.4.1.1
   Amylose + Glucose-1-phosphate <=> Starch + Phosphate  (cytosol)
   Genes: sag:SAG0852 or axl:AXY_17360 or sag:SAG1439 or sag:SAG1438

14. D-Glucoside glucohydrolase, EC 3.2.1.21
   D-Glucoside + H2O <=> ROH + D-Glucose  (cytosol)
   Genes: now:GBF35_11770